Cardiolipin Biosynthesis CL(20:3(11Z,14Z,17Z)/18:2(9Z,12Z)/16:0/20:5(5Z,8Z,11Z,14Z,17Z)) (SMP0703731)

Organism: Rattus norvegicus
Category: Metabolite Pathway / Metabolic

Summary
Cardiolipin (CL) is an important component of the inner mitochondrial membrane where it constitutes about 20% of the total lipid composition. It is essential for the optimal function of numerous enzymes that are involved in mitochondrial energy metabolism (Wikipedia). Cardiolipin biosynthesis occurs mainly in the mitochondria, but there also exists an alternative synthesis route for CDP-diacylglycerol that takes place in the endoplasmic reticulum. This second route may supplement this pathway. All membrane-localized enzymes are coloured dark green in the image. First, dihydroxyacetone phosphate (or glycerone phosphate) from glycolysis is used by the cytosolic enzyme glycerol-3-phosphate dehydrogenase [NAD(+)] to synthesize sn-glycerol 3-phosphate. Second, the mitochondrial outer membrane enzyme glycerol-3-phosphate acyltransferase esterifies an acyl-group to the sn-1 position of sn-glycerol 3-phosphate to form 1-acyl-sn-glycerol 3-phosphate (lysophosphatidic acid or LPA). Third, the enzyme 1-acyl-sn-glycerol-3-phosphate acyltransferase converts LPA into phosphatidic acid (PA or 1,2-diacyl-sn-glycerol 3-phosphate) by esterifying an acyl-group to the sn-2 position of the glycerol backbone. PA is then transferred to the inner mitochondrial membrane to continue cardiolipin synthesis. Fourth, magnesium-dependent phosphatidate cytidylyltransferase catalyzes the conversion of PA into CDP-diacylglycerol. Fifth, CDP-diacylglycerol--glycerol-3-phosphate 3-phosphatidyltransferase synthesizes phosphatidylglycerophosphate (PGP). Sixth, phosphatidylglycerophosphatase and protein-tyrosine phosphatase dephosphorylates PGP to form phosphatidylglycerol (PG). Last, cardiolipin synthase catalyzes the synthesis of cardiolipin by transferring a phosphatidyl group from a second CDP-diacylglycerol to PG. It requires a divalent metal cation cofactor.

References
PMID 15057822, PMID 22673903, PMID 15489334, PMID 15632090